AGORA2 Staphylococcus aureus subsp aureus VRS6: Pyruvate metabolism
Organism: Staphylococcus aureus subsp aureus VRS6
22 reactions and 27 genes.

reaction | equation | compartment | EC | gene rule | PMID
AACGLYDH: aldehyde dehydrogenase (aminoacetaldehyde, nad[c]) | Aminoacetaldehyde + H2O + NAD+ <-> Glycine + 2 H+ + NADH | cytosol | 1.2.1.3 | MQK_RS15515 or MQK_RS14505 | -
ACTD: acetoin dehydrogenase | (R)-Acetoin + NAD+ -> Diacetyl + H+ + NADH | cytosol | 1.1.1.5 | MQK_RS05910 | -
AKGS: 2-Oxogluterate synthase | CO2 + NADH + Succinyl-CoA -> 2-Oxoglutarate + CoA + NAD+ | cytosol | 1.2.4.2, 1.8.1.4, 2.3.1.61 | MQK_RS11765 or MQK_RS11760 | -
ALCD19: alcohol dehydrogenase (glycerol) | D-Glyceraldehyde + H+ + NADH <-> Glycerol + NAD+ | cytosol | 1.1.1.1 | MQK_RS06020 or MQK_RS08170 | -
DHAPT: Dihydroxyacetone phosphotransferase | glycerone + Phosphoenolpyruvate -> Dihydroxyacetone phosphate + Pyruvate | cytosol | 2.7.1.121 | MQK_RS08400 or MQK_RS08400 or MQK_RS08395 or MQK_RS08390 | -
LDH_D: D-Lactate Dehydrogenase | D-lactate + NAD+ <-> H+ + NADH + Pyruvate | cytosol | 1.1.1.28 | MQK_RS17495 or MQK_RS17675 or MQK_RS18720 | -
PFL: pyruvate formate lyase | CoA + Pyruvate -> Acetyl-CoA + Formate | cytosol | 2.3.1.54 | MQK_RS06400 or MQK_RS06405 | -
ACALD: acetaldehyde dehydrogenase (acetylating) | Acetaldehyde + CoA + NAD+ <-> Acetyl-CoA + H+ + NADH | cytosol | 1.2.1.10 | MQK_RS06020 | -
ACCOACL: Acetyl-CoA:carbon-dioxide ligase (ADP-forming) | Acetyl-CoA + Carboxybiotin-carboxyl-carrier protein -> Holocarboxylase (biotin covalent bound to Lys residue of apoC) + Malonyl-CoA | cytosol | 6.4.1.2 | MQK_RS13285 and MQK_RS13290 | -
PTAr: phosphotransacetylase | Acetyl-CoA + phosphate <-> Acetyl phosphate + CoA | cytosol | 2.3.1.8 | MQK_RS08095 | -
ACKr: acetate kinase | Acetate + ATP <-> Acetyl phosphate + ADP | cytosol | 2.7.2.1 | MQK_RS13340 | -
ACYP_2: acylphosphatase (2) | Acetyl phosphate + H2O -> Acetate + H+ + phosphate | cytosol | 3.6.1.7 | MQK_RS11720 | -
POX: pyruvate oxidase | H2O + Pyruvate + Ubiquinone-8 -> Acetate + CO2 + Ubiquinol-8 | cytosol | 1.2.2.2 | MQK_RS17575 or MQK_RS17575 | -
PYRDC: pyruvate decarboxylase | H+ + Pyruvate -> Acetaldehyde + CO2 | cytosol | 4.1.1.1 | MQK_RS06215 | -
GLYOX: Hydroxyacylglutathione Hydrolase | H2O + (R)-S-lactoylglutathionate(1-) -> Reduced glutathione + H+ + D-lactate | cytosol | 3.1.2.6 | MQK_RS12570 | -
D_LACD: D-Lactate dehydrogenase irreversible | 2 Ferricytochrome c + D-lactate -> 2 Ferrocytochrome C + 2 H+ + Pyruvate | cytosol | 1.1.2.4, 1.1.2.5 | MQK_RS17675 or MQK_RS17495 or MQK_RS18720 | -
LDH_D2: D-lactate dehydrogenase | D-lactate + Ubiquinone-8 -> Pyruvate + Ubiquinol-8 | cytosol | 1.1.2.4 | MQK_RS17495 or MQK_RS17675 or MQK_RS18720 | -
LCADi: Lactaldehyde Dehydrogenase | H2O + (S)-lactaldehyde + NAD+ -> 2 H+ + L-lactate + NADH | cytosol | 1.2.1.22 | MQK_RS06115 | -
L_LACD: L-Lactate dehydrogenase, irreversible | 2 Ferricytochrome c + L-lactate -> 2 Ferrocytochrome C + 2 H+ + Pyruvate | cytosol | - | MQK_RS06475 or MQK_RS17905 | -
L_LACD2: L-Lactate dehydrogenase (ubiquinone) | L-lactate + Ubiquinone-8 -> Pyruvate + Ubiquinol-8 | cytosol | 1.1.2.3 | MQK_RS17905 or MQK_RS06475 | -
L_LACD3: L-Lactate dehydrogenase (menaquinone) | L-lactate + Menaquinone 8 -> Menaquinol 8 + Pyruvate | cytosol | 1.1.2.3 | MQK_RS06475 or MQK_RS17905 | -
ME2: Malic Enzyme (NADP) | L-malate + NADP+ -> CO2 + NADPH + Pyruvate | cytosol | 1.1.1.40 | MQK_RS13295 | -